Biotin metabolism in Staphylococcus aureus subsp aureus 21196
Subsystem of AGORA2 Staphylococcus aureus subsp aureus 21196, a genome-scale metabolic model of Staphylococcus aureus subsp aureus 21196, version 2.01. It holds 5 reactions and 6 genes.

1. 8-amino-7-oxononanoate synthase (AOXSr), EC 2.3.1.47
   L-alanine + proton + Pimeloyl-CoA <=> 8-Amino-7-oxononanoate + Carbon dioxide + Coenzyme A  (cytosol)
   MetaNetX MNXR733

2. adenosylmethionine-8-amino-7-oxononanoate transaminase (AMAOTr), EC 2.6.1.62
   8-Amino-7-oxononanoate + S-Adenosyl-L-methionine <=> S-Adenosyl-4-methylthio-2-oxobutanoate + 7,8-Diaminononanoate  (cytosol)
   Genes: 904729.3.768.peg
   MetaNetX MNXR700

3. dethiobiotin synthase (DBTS), EC 6.3.3.3
   ATP + Carbon dioxide + 7,8-Diaminononanoate => ADP + Dethiobiotin + 3 proton + hydrogenphosphate  (cytosol)
   Genes: 904729.3.767.peg
   MetaNetX MNXR1455

4. Biotin synthase (BTS4), EC 2.8.1.6
   S-Adenosyl-L-methionine + Dethiobiotin + Sulfur => Biotin + 5-Deoxyadenosine + proton + L-methionine  (cytosol)
   Genes: 904729.3.769.peg
   MetaNetX MNXR81823

5. biotin-carboxyl-carrier-protein:carbon-dioxide ligase (ADP-forming) (BTNCLi)
   Holocarboxylase (biotin covalent bound to Lys residue of apoC) + ATP + Bicarbonate => ADP + Carboxybiotin-carboxyl-carrier protein + proton + hydrogenphosphate  (cytosol)
   Genes: SA21196_RS13870 and SA21196_RS08675 and unknown gene and SA21196_RS13875

Genes: 904729.3.768.peg, SA21196_RS13870, SA21196_RS08675, SA21196_RS13875, 904729.3.769.peg, 904729.3.767.peg